tmpcompute (MatheusAmorim7/archivesforfastcore): Lysine metabolism
Organism: an organism or community that the file does not name
3 reactions.
The model file names no subsystems; reactions are grouped by the subsystem or pathway that their identifiers have in BiGG, VMH, KEGG or MetaCyc, so a group may be only a fragment of its pathway.

1. r0396
   H2O(r) + Glucose-6P(r) → Glucose(r) + Pi(r)  (golErMi)

2. L-2-Aminoadipate:2-oxoglutarate aminotransferase Lysine biosynthesis / Lysine degradation EC:2.6.1.39
   AKG(m) + L-2-Aminoadipate(m) ⇌ 2-Oxoadipate(m) + Glutamate(m)  (mito)

3. N6-(L-1,3-Dicarboxypropyl)-L-lysine:NAD+ oxidoreductase; N6-(L-1,3-Dicarboxypropyl)-L-lysine:NAD+ oxidoreductase (L-glutamate-forming) Lysine degradation EC:1.5.1.9
   NAD+(m) + H2O(m) + Saccharopine(m) ⇌ Glutamate(m) + 2-Aminoadipate_6-semialdehyde(m) + NADH(m)  (mito)